Cobalamin synthesis in Ralstonia pseudosolanacearum GMI1000
Subsystem of Ralstonia_solanacearum_GMI1000_SEED_model (yw595/SEED), a genome-scale metabolic model of Ralstonia pseudosolanacearum GMI1000. It holds 7 reactions and 8 genes.

reaction | equation | compartment | EC | gene rule | PMID
rxn04385: L-threonine-O-3-phosphate carboxy-lyase | H+ + L-Threonine phosphate => CO2 + (R)-1-Aminopropan-2-yl phosphate | cytosol | 4.1.1.81 | peg.2393 | -
rxn02897: Nicotinate-nucleotide:dimethylbenzimidazole | Nicotinate ribonucleotide + Dimethylbenzimidazole <=> H+ + Niacin + alpha-Ribazole 5'-phosphate | cytosol | 2.4.2.21 | peg.2397 | -
rxn03150: alpha-ribazole 5-phosphate phosphatase | H2O + alpha-Ribazole 5'-phosphate => Phosphate + H+ + alpha-Ribazole | cytosol | 3.1.3.73 | peg.2395 | -
rxn03538: Adenosylcobalamin 5'-phosphate synthase | alpha-Ribazole + Adenosylcobinamide-GDP <=> GMP + Calomide | cytosol | 2.7.8.26 | peg.2396 | -
rxn03535: ATP:cob(I)yrinic acid-a,c-diamide Cobeta-adenosyltransferase | ATP + Cob(I)yrinate diamide <=> Triphosphate + Adenosyl cobyrinate diamide | cytosol | 2.5.1.17 | (peg.2663) or (peg.4056) | -
rxn03540: adenosylcobyric acid synthase (glutamine-hydrolysing) | 4 H2O + 4 ATP + 4 L-Glutamine + Adenosyl cobyrinate diamide <=> 4 ADP + 4 Phosphate + 4 L-Glutamate + 4 H+ + Adenosylcobyric acid | cytosol | 6.3.5.10 | peg.2390 | -
rxn03537: Adenosyl cobinamide phosphate guanyltransferase | GTP + H+ + Adenosyl cobinamide phosphate <=> PPi + Adenosylcobinamide-GDP | cytosol | 2.7.7.62 | peg.2391 | -